One subsystem of AGORA2 Streptococcus agalactiae GB00614, a genome-scale metabolic model of Streptococcus agalactiae GB00614, version 2.01: 10 reactions and 11 genes.

- 2-Dehydropantoate ⇌ 3-methyl-2-oxobutanoate + formaldehyde in the cytosol. 2 dehydropantoate formaldehyde lyase 3 methyl 2 oxobutanoate forming, encoded by SAG0333_RS114005.
- apoprotein + Coenzyme A → acyl carrier protein + proton + adenosine 3,5-bismonophosphate(4-) in the cytosol. acyl-carrier protein synthase (EC 2.7.8.7), encoded by SAG0333_RS112620 or (WP_000448264.1 or SAG0333_RS112545).
- 2-Dehydropantoate + proton + Nicotinamide adenine dinucleotide phosphate - reduced → Nicotinamide adenine dinucleotide phosphate + (R)-Pantoate in the cytosol. 2-dehydropantoate 2-reductase (EC 1.1.1.169), encoded by 1154924.3.960.peg.
- ATP + (R)-Pantothenate → D-4-Phosphopantothenate + ADP + proton in the cytosol. Pantothenate Kinase (EC 2.7.1.33), encoded by 1154924.3.849_7.peg.
- D-4-Phosphopantothenate + ATP + L-cysteine → N-((R)-4-Phosphopantothenoyl)-L-cysteine + AMP + proton + Diphosphate in the cytosol. Phosphopantothenate-Cysteine Ligase (EC 6.3.2.-, 6.3.2.5), encoded by SAG0333_RS111840.
- N-((R)-4-Phosphopantothenoyl)-L-cysteine + proton → Carbon dioxide + Pantetheine 4-phosphate in the cytosol. Phosphopantothenoylcysteine Decarboxylase (EC 4.1.1.36), encoded by 1154924.3.2014.peg.
- ATP + proton + Pantetheine 4-phosphate → Dephospho-CoA + Diphosphate in the cytosol. Phosphopantetheine Adenylyltransferase (Ec 2.7.7.3), encoded by 1154924.3.245_15.peg.
- ATP + Dephospho-CoA → ADP + Coenzyme A + proton in the cytosol. Dephospho Coenzyme A Kinase (EC 2.7.1.24), encoded by 1154924.3.1406_12.peg.
- ATP + pantetheine ⇌ ADP + proton + Pantetheine 4-phosphate in the cytosol. ATP:Pantothenate 4-Phosphotransferase (EC 2.7.1.33), encoded by 1154924.3.849_7.peg.
- D-4-Phosphopantothenate + CTP + L-cysteine → N-((R)-4-Phosphopantothenoyl)-L-cysteine + CMP + proton + Diphosphate in the cytosol. (R)-4-Phosphopantothenate:L-Cysteine Ligase Ec:6.3.2.5, encoded by 1154924.3.2015.peg.

Subsystem: CoA synthesis